AGORA2 Escherichia coli 4 0967: Peptide metabolism
Organism: Escherichia coli 4 0967
18 reactions and 10 genes.

1. Hydrolysis of L-alanyl-L-aspartate (ALAASP1c), EC 3.4.11.23
   L-alanyl-L-aspartate + H2O ⇌ L-alanine + L-aspartate  (cytosol)
   Genes: (WP_001018194.1 or EC40967_RS20975) or EC40967_RS19120 or EC40967_RS12685 or EC40967_RS11940 or EC40967_RS21445 or EC40967_RS30335 or (EC40967_RS13360 or WP_000133579.1) or (EC40967_RS30335 or EC40967_RS19425)

2. Hydrolysis of L-alanyl-L-glutamine (ALAGLN1c), EC 3.4.11.23
   L-alanyl-L-glutamine + H2O ⇌ L-alanine + L-glutamine  (cytosol)
   Genes: (EC40967_RS20975 or WP_001018194.1) or EC40967_RS19120 or EC40967_RS12685 or EC40967_RS11940 or EC40967_RS21445 or EC40967_RS30335 or (EC40967_RS13360 or WP_000133579.1) or (EC40967_RS19425 or EC40967_RS30335)

3. Hydrolysis of L-alanyl-L-glutamate (ALAGLU1c), EC 3.4.11.23
   L-alanyl-L-glutamate + H2O ⇌ L-alanine + L-glutamate  (cytosol)
   Genes: (EC40967_RS20975 or WP_001018194.1) or EC40967_RS19120 or EC40967_RS12685 or EC40967_RS11940 or EC40967_RS21445 or EC40967_RS30335 or (EC40967_RS13360 or WP_000133579.1) or (EC40967_RS19425 or EC40967_RS30335)

4. Hydrolysis of L-alanylglycine (ALAGLY1c), EC 3.4.11.23
   L-alanylglycine + H2O ⇌ L-alanine + Glycine  (cytosol)
   Genes: (WP_001018194.1 or EC40967_RS20975) or EC40967_RS19120 or EC40967_RS12685 or EC40967_RS11940 or EC40967_RS21445 or EC40967_RS30335 or (WP_000133579.1 or EC40967_RS13360) or (EC40967_RS19425 or EC40967_RS30335)

5. Hydrolysis of L-alanyl-L-histidine (ALAHIS1c), EC 3.4.11.23
   L-alanyl-L-histidine + H2O ⇌ L-alanine + L-histidine  (cytosol)
   Genes: (WP_001018194.1 or EC40967_RS20975) or EC40967_RS19120 or EC40967_RS12685 or EC40967_RS11940 or EC40967_RS21445 or EC40967_RS30335 or (WP_000133579.1 or EC40967_RS13360) or (EC40967_RS19425 or EC40967_RS30335)

6. Hydrolysis of L-alanyl-L-leucine (ALALEU1c), EC 3.4.11.23
   L-alanyl-L-leucine + H2O ⇌ L-alanine + L-leucine  (cytosol)
   Genes: (EC40967_RS20975 or WP_001018194.1) or EC40967_RS19120 or EC40967_RS12685 or EC40967_RS11940 or EC40967_RS21445 or EC40967_RS30335 or (WP_000133579.1 or EC40967_RS13360) or (EC40967_RS19425 or EC40967_RS30335)

7. Hydrolysis of L-alanyl-L-threonine (ALATHR1c), EC 3.4.11.23
   L-alanyl-L-threonine + H2O ⇌ L-alanine + L-threonine  (cytosol)
   Genes: (WP_001018194.1 or EC40967_RS20975) or EC40967_RS19120 or EC40967_RS12685 or EC40967_RS11940 or EC40967_RS21445 or EC40967_RS30335 or (WP_000133579.1 or EC40967_RS13360) or (EC40967_RS19425 or EC40967_RS30335)

8. Hydrolysis of L-methionyl-L-alanine (METALA1c), EC 3.4.11.23
   H2O + L-methionyl-L-alanine ⇌ L-alanine + L-methionine  (cytosol)
   Genes: (WP_001018194.1 or EC40967_RS20975) or EC40967_RS19120 or EC40967_RS12685 or EC40967_RS11940 or EC40967_RS21445 or EC40967_RS30335 or (EC40967_RS13360 or WP_000133579.1) or (EC40967_RS19425 or EC40967_RS30335)

9. Hydrolysis of Glycyl-L-methionine (GLYMET1c), EC 3.4.11.23
   Glycyl-L-methionine + H2O ⇌ Glycine + L-methionine  (cytosol)
   Genes: (EC40967_RS20975 or WP_001018194.1) or EC40967_RS19120 or EC40967_RS12685 or EC40967_RS11940 or EC40967_RS21445 or EC40967_RS30335 or (EC40967_RS13360 or WP_000133579.1) or (EC40967_RS30335 or EC40967_RS19425)

10. Hydrolysis of Glycyl-L-asparagine (GLYASN1c), EC 3.4.11.23
   Glycyl-L-asparagine + H2O ⇌ L-asparagine + Glycine  (cytosol)
   Genes: (EC40967_RS20975 or WP_001018194.1) or EC40967_RS19120 or EC40967_RS12685 or EC40967_RS11940 or EC40967_RS21445 or EC40967_RS30335 or (WP_000133579.1 or EC40967_RS13360) or (EC40967_RS30335 or EC40967_RS19425)

11. Hydrolysis of Glycyl-L-aspartate (GLYASP1c), EC 3.4.11.23
   Glycyl-L-aspartate + H2O ⇌ L-aspartate + Glycine  (cytosol)
   Genes: (EC40967_RS20975 or WP_001018194.1) or EC40967_RS19120 or EC40967_RS12685 or EC40967_RS11940 or EC40967_RS21445 or EC40967_RS30335 or (WP_000133579.1 or EC40967_RS13360) or (EC40967_RS19425 or EC40967_RS30335)

12. Hydrolysis of Glycyl-L-glutamine (GLYGLN1c), EC 3.4.11.23
   Glycyl-L-glutamine + H2O ⇌ L-glutamine + Glycine  (cytosol)
   Genes: (WP_001018194.1 or EC40967_RS20975) or EC40967_RS19120 or EC40967_RS12685 or EC40967_RS11940 or EC40967_RS21445 or EC40967_RS30335 or (EC40967_RS13360 or WP_000133579.1) or (EC40967_RS19425 or EC40967_RS30335)

13. Hydrolysis of Glycyl-L-glutamate (GLYGLU1c), EC 3.4.11.23
   Glycyl-L-glutamate + H2O ⇌ L-glutamate + Glycine  (cytosol)
   Genes: (EC40967_RS20975 or WP_001018194.1) or EC40967_RS19120 or EC40967_RS12685 or EC40967_RS11940 or EC40967_RS21445 or EC40967_RS30335 or (EC40967_RS13360 or WP_000133579.1) or (EC40967_RS30335 or EC40967_RS19425)

14. Hydrolysis of Glycylleucine (GLYLEUHYDROc), EC 3.4.11.2
   Glycylleucine + H2O ⇌ Glycine + L-leucine  (cytosol)
   Genes: (EC40967_RS20975 or WP_001018194.1) or EC40967_RS19120 or EC40967_RS12685 or EC40967_RS11940 or EC40967_RS21445 or EC40967_RS30335 or (EC40967_RS13360 or WP_000133579.1) or (EC40967_RS19425 or EC40967_RS30335)

15. Hydrolysis of Glycylphenylalanine (GLYPHEHYc), EC 3.4.11.2
   Glycylphenylalanine + H2O ⇌ Glycine + L-phenylalanine  (cytosol)
   Genes: (WP_001018194.1 or EC40967_RS20975) or EC40967_RS19120 or EC40967_RS12685 or EC40967_RS11940 or EC40967_RS21445 or EC40967_RS30335 or (EC40967_RS13360 or WP_000133579.1) or (EC40967_RS30335 or EC40967_RS19425)

16. Hydrolysis of Prolylglycine (GLYPROPRO1c), EC 3.4.13.18
   Glycylproline + H2O ⇌ Glycine + L-proline  (cytosol)
   Genes: (WP_001018194.1 or EC40967_RS20975) or EC40967_RS19120 or EC40967_RS12685 or EC40967_RS11940 or EC40967_RS21445 or EC40967_RS30335 or (WP_000133579.1 or EC40967_RS13360) or (EC40967_RS19425 or EC40967_RS30335)

17. Hydrolysis of Glycyl-L-tyrosine (GLYTYR1c), EC 3.4.11.23
   Glycyl-L-tyrosine + H2O ⇌ Glycine + L-tyrosine  (cytosol)
   Genes: (WP_001018194.1 or EC40967_RS20975) or EC40967_RS19120 or EC40967_RS12685 or EC40967_RS11940 or EC40967_RS21445 or EC40967_RS30335 or (EC40967_RS13360 or WP_000133579.1) or (EC40967_RS30335 or EC40967_RS19425)

18. Gly-Cys aminopeptidase (AMPTASEGC)
   Gly-Cys + H2O → L-cysteine + Glycine  (cytosol)
   Genes: (WP_001018194.1 or EC40967_RS20975) or EC40967_RS19120 or EC40967_RS12685 or EC40967_RS11940 or EC40967_RS21445 or EC40967_RS30335 or (EC40967_RS13360 or WP_000133579.1) or (EC40967_RS30335 or EC40967_RS19425)